One subsystem of Serratia_liquefaciens_S38_bc38 (TheMEMOLab/SalmonMicrobialGenomeAtlas_SMGA), a genome-scale metabolic model of Serratia liquefaciens: 7 reactions and 12 genes.

- 5-Deoxy glucuronic acid <-> 2-deoxy-5-keto-D-gluconic acid in the cytosol. 5-deoxy-glucuronate isomerase (EC 5.3.1.-), encoded by Serratia_liquefaciens_S38_bc38__testmultiplegenomes.RAST.CDS.3273.
- ATP + 2-deoxy-5-keto-D-gluconic acid -> ADP + 6-phosphonato-5-dehydro-2-deoxy-D-gluconate(3-) + proton in the cytosol. 2-Deoxy-5-Keto-D-gluconate kinase (EC 2.7.1.92), encoded by Serratia_liquefaciens_S38_bc38__testmultiplegenomes.RAST.CDS.3275.
- Water + 1D-myo-inositol 1-phosphate(2-) -> myo-inositol + hydrogenphosphate in the cytosol. Myo-Inositol 1-Phosphatase (EC 3.1.3.25), encoded by Serratia_liquefaciens_S38_bc38__testmultiplegenomes.RAST.CDS.4220 or Serratia_liquefaciens_S38_bc38__testmultiplegenomes.RAST.CDS.4833.
- myo-inositol + Nicotinamide adenine dinucleotide -> 2-Inosose + proton + Nicotinamide adenine dinucleotide - reduced in the cytosol. inositol 2 dehydrogenase (EC 1.1.1.18), encoded by (Serratia_liquefaciens_S38_bc38__testmultiplegenomes.RAST.CDS.386 or Serratia_liquefaciens_S38_bc38__testmultiplegenomes.RAST.CDS.385 or Serratia_liquefaciens_S38_bc38__testmultiplegenomes.RAST.CDS.4767 or Serratia_liquefaciens_S38_bc38__testmultiplegenomes.RAST.CDS.508) or Serratia_liquefaciens_S38_bc38__testmultiplegenomes.RAST.CDS.3277 or (Serratia_liquefaciens_S38_bc38__testmultiplegenomes.RAST.CDS.508 or Serratia_liquefaciens_S38_bc38__testmultiplegenomes.RAST.CDS.4767 or Serratia_liquefaciens_S38_bc38__testmultiplegenomes.RAST.CDS.385 or Serratia_liquefaciens_S38_bc38__testmultiplegenomes.RAST.CDS.386).
- 2-Inosose -> D-2,3-Diketo 4-deoxy-epi-inositol + Water in the cytosol. 2-Inosose dehydratase (EC 4.2.1.44), encoded by Serratia_liquefaciens_S38_bc38__testmultiplegenomes.RAST.CDS.855 or Serratia_liquefaciens_S38_bc38__testmultiplegenomes.RAST.CDS.379 or Serratia_liquefaciens_S38_bc38__testmultiplegenomes.RAST.CDS.3279.
- Water + 1D-myo-inositol 3-phosphate(2-) -> myo-inositol + hydrogenphosphate in the cytosol. Myo-Inositol 3-Phosphatase (EC 3.1.3.25), encoded by Serratia_liquefaciens_S38_bc38__testmultiplegenomes.RAST.CDS.4833 or Serratia_liquefaciens_S38_bc38__testmultiplegenomes.RAST.CDS.4220.
- Water + 1D-myo-inositol 4-phosphate(2-) -> myo-inositol + hydrogenphosphate in the cytosol. Myo-Inositol 4-Phosphatase (EC 3.1.3.25), encoded by Serratia_liquefaciens_S38_bc38__testmultiplegenomes.RAST.CDS.4220 or Serratia_liquefaciens_S38_bc38__testmultiplegenomes.RAST.CDS.4833.

Subsystem: Inositol phosphate metabolism